Degradation of aromatic compounds - Chlorocebus sabaeus (green monkey)
KEGG pathway csab01220
Organism: Chlorocebus sabaeus (green monkey) (Eukaryotes > Animals > Mammals > Primates)
Genes are placed on KEGG's reference pathway by orthology. The organism may not use every step.
Class: Pathway map

Reactions
epsilon-Caprolactone => 6-Hydroxyhexanoic acid. epsilon-Caprolactone + H2O <=> 6-Hydroxyhexanoic acid (R03751, EC 3.1.1.17). Catalysed by gluconolactonase: RGN (103231878).
6-Hydroxyhexanoic acid => Adipate semialdehyde. 6-Hydroxyhexanoic acid + NADP+ <=> Adipate semialdehyde + NADPH + H+ (R05231, EC 1.1.1.2). Catalysed by alcohol dehydrogenase (NADP+): AKR1A1 (103224909).
1-Hydroxymethylnaphthalene => 1-Naphthaldehyde. 1-Hydroxymethylnaphthalene + NAD+ <=> 1-Naphthaldehyde + NADH + H+ (R06917, EC 1.1.1.1). Catalysed by S-(hydroxymethyl)glutathione dehydrogenase / alcohol dehydrogenase: ADH5 (103236693).
(2-Naphthyl)methanol => 2-Naphthaldehyde. (2-Naphthyl)methanol + NAD+ <=> 2-Naphthaldehyde + NADH + H+ (R06927, EC 1.1.1.1). Catalysed by S-(hydroxymethyl)glutathione dehydrogenase / alcohol dehydrogenase: ADH5.
